A KEGG organism pathway
Organism: Bradyrhizobium sp. BF49 (Prokaryotes > Bacteria > Alphaproteobacteria > Bradyrhizobium)
Projected from a reference pathway through KEGG orthologs, so not all of it need apply to this organism.

Reaction sequence 1
Step 1: Phosphatidylethanolamine => Phosphatidyl-N-methylethanolamine. S-Adenosyl-L-methionine + Phosphatidylethanolamine <=> S-Adenosyl-L-homocysteine + Phosphatidyl-N-methylethanolamine (R02056, EC 2.1.1.17). Catalysed by phosphatidylethanolamine/phosphatidyl-N-methylethanolamine N-methyltransferase: BF49_0160, BF49_4510, BF49_5015.
Step 2: Phosphatidyl-N-methylethanolamine => Phosphatidyl-N-dimethylethanolamine. S-Adenosyl-L-methionine + Phosphatidyl-N-methylethanolamine <=> S-Adenosyl-L-homocysteine + Phosphatidyl-N-dimethylethanolamine (R03424, EC 2.1.1.71). Catalysed by phosphatidylethanolamine/phosphatidyl-N-methylethanolamine N-methyltransferase: BF49_0160, BF49_4510, BF49_5015.
Step 3: Phosphatidyl-N-dimethylethanolamine => Phosphatidylcholine. S-Adenosyl-L-methionine + Phosphatidyl-N-dimethylethanolamine <=> S-Adenosyl-L-homocysteine + Phosphatidylcholine (R01320, EC 2.1.1.71). Catalysed by phosphatidylethanolamine/phosphatidyl-N-methylethanolamine N-methyltransferase: BF49_0160, BF49_4510, BF49_5015.

Reaction sequence 2
Step 1: Phosphatidate => CDP-diacylglycerol. CTP + Phosphatidate <=> Diphosphate + CDP-diacylglycerol (R01799, EC 2.7.7.41). Catalysed by phosphatidate cytidylyltransferase: BF49_6706.
Step 2: CDP-diacylglycerol => Phosphatidylserine. CDP-diacylglycerol + L-Serine <=> CMP + Phosphatidylserine (R01800, EC 2.7.8.8). Catalysed by CDP-diacylglycerol---serine O-phosphatidyltransferase: BF49_1253.
Step 3: Phosphatidylserine => Phosphatidylethanolamine. Phosphatidylserine <=> Phosphatidylethanolamine + CO2 (R02055, EC 4.1.1.65). Catalysed by phosphatidylserine decarboxylase: BF49_1254, BF49_5018.

Further reactions
- Phosphatidylcholine => Phosphatidate. Phosphatidylcholine + H2O <=> Phosphatidate + Choline (R01310, EC 3.1.4.4). Catalysed by phospholipase D1/2: BF49_6978.
- 1,2-Diacyl-sn-glycerol => Phosphatidate. ATP + 1,2-Diacyl-sn-glycerol <=> ADP + Phosphatidate (R02240, EC 2.7.1.107). Catalysed by diacylglycerol kinase (ATP): BF49_1267.
- sn-Glycero-3-phosphocholine => sn-Glycerol 3-phosphate + Choline. sn-Glycero-3-phosphocholine + H2O <=> Choline + sn-Glycerol 3-phosphate (R01030, EC 3.1.4.46). Catalysed by glycerophosphoryl diester phosphodiesterase: BF49_5074.
- sn-Glycerol 3-phosphate <=> Glycerone phosphate. sn-Glycerol 3-phosphate + NAD+ <=> Glycerone phosphate + NADH + H+ (R00842, EC 1.1.1.94). Catalysed by glycerol-3-phosphate dehydrogenase (NAD(P)+): BF49_0272.
- 1-Acyl-sn-glycerol 3-phosphate => Phosphatidate. Phosphatidate + CoA <=> 1-Acyl-sn-glycerol 3-phosphate + Acyl-CoA (R02241, EC 2.3.1.51). Catalysed by 1-acyl-sn-glycerol-3-phosphate acyltransferase: BF49_3265.
- sn-Glycerol 3-phosphate <=> Glycerone phosphate. sn-Glycerol 3-phosphate + NADP+ <=> Glycerone phosphate + NADPH + H+ (R00844, EC 1.1.1.94). Catalysed by glycerol-3-phosphate dehydrogenase (NAD(P)+): BF49_0272.
- sn-Glycerol 3-phosphate <=> Glycerone phosphate. sn-Glycerol 3-phosphate + FAD <=> Glycerone phosphate + FADH2 (R00848, EC 1.1.5.3). Catalysed by glycerol-3-phosphate dehydrogenase: BF49_2365, BF49_4424.
- sn-Glycerol 3-phosphate => 1-Acyl-sn-glycerol 3-phosphate. Acyl phosphate + sn-Glycerol 3-phosphate <=> 1-Acyl-sn-glycerol 3-phosphate + Orthophosphate (R12241, EC 2.3.1.275). Catalysed by acyl phosphate:glycerol-3-phosphate acyltransferase: BF49_6477.
- Phosphatidylethanolamine => Phosphatidate. Phosphatidylethanolamine + H2O <=> Ethanolamine + Phosphatidate (R02051, EC 3.1.4.4). Catalysed by phospholipase D1/2: BF49_6978.
- Ethanolamine <=> Acetaldehyde. Ethanolamine <=> Acetaldehyde + Ammonia (R00749, EC 4.3.1.7). Catalysed by ethanolamine ammonia-lyase large subunit: BF49_1698; ethanolamine ammonia-lyase small subunit: BF49_1695.
- sn-Glycero-3-phosphoethanolamine => Ethanolamine + sn-Glycerol 3-phosphate. sn-Glycero-3-phosphoethanolamine + H2O <=> Ethanolamine + sn-Glycerol 3-phosphate (R01470, EC 3.1.4.46). Catalysed by glycerophosphoryl diester phosphodiesterase: BF49_5074.
- 2-Acyl-sn-glycero-3-phosphoethanolamine => Phosphatidylethanolamine. Acyl-[acyl-carrier protein] + 2-Acyl-sn-glycero-3-phosphoethanolamine <=> Acyl-carrier protein + Phosphatidylethanolamine (R04864, EC 2.3.1.40). Catalysed by acyl-[acyl-carrier-protein]-phospholipid O-acyltransferase / long-chain-fatty-acid--[acyl-carrier-protein] ligase: BF49_2618.
- CDP-diacylglycerol => Phosphatidylglycerophosphate. CDP-diacylglycerol + sn-Glycerol 3-phosphate <=> CMP + Phosphatidylglycerophosphate (R01801, EC 2.7.8.5). Catalysed by CDP-diacylglycerol---glycerol-3-phosphate 3-phosphatidyltransferase: BF49_3008.
- CDP-diacylglycerol + Phosphatidylglycerol => Cardiolipin. Phosphatidylglycerol + CDP-diacylglycerol <=> Cardiolipin + CMP (R02030, EC 2.7.8.41). Catalysed by cardiolipin synthase (CMP-forming): BF49_0938.
- CDP-diacylglycerol => Phosphatidylcholine. CDP-diacylglycerol + Choline <=> CMP + Phosphatidylcholine (R05794, EC 2.7.8.24). Catalysed by phosphatidylcholine synthase: BF49_6912.

Other genes on the map
- BF49_3167: Monoglyceride lipase EC 31123 [K01048; EC 3.1.1.5]

This pathway is Glycerophospholipid metabolism - Bradyrhizobium sp. BF49.
KEGG pathway brad00564
Class: Metabolism > Lipid metabolism

Modules complete in this genome
- Phosphatidylcholine (PC) biosynthesis, PE => PC (M00091)
- Phosphatidylethanolamine (PE) biosynthesis, PA => PS => PE (M00093)
